Pathway: Biosynthesis of secondary metabolites - Myroides odoratimimus (part 2 of 2)
KEGG pathway mod01110
Organism: Myroides odoratimimus (Prokaryotes > Bacteria > Bacteroidota > Myroides)
Genes are placed on KEGG's reference pathway by orthology. The organism may not use every step.

Further reactions
  trans,trans-Farnesyl diphosphate <=> all-trans-Octaprenyl diphosphate. trans,trans-Farnesyl diphosphate + 5 Isopentenyl diphosphate <=> all-trans-Octaprenyl diphosphate + 5 Diphosphate (R09248, EC 2.5.1.90). Catalysed by octaprenyl-diphosphate synthase: AS202_04290.
  Acyl-carrier protein + Malonyl-CoA <=> Malonyl-[acyl-carrier protein]. Malonyl-CoA + Acyl-carrier protein <=> CoA + Malonyl-[acyl-carrier protein] (R01626, EC 2.3.1.39). Catalysed by [acyl-carrier-protein] S-malonyltransferase: AS202_08630.
  Acetyl-CoA <=> Malonyl-CoA. ATP + Acetyl-CoA + HCO3- <=> ADP + Orthophosphate + Malonyl-CoA (R00742, EC 6.4.1.2). Catalysed by acetyl-CoA carboxylase, biotin carboxylase subunit: AS202_06610; acetyl-CoA carboxylase carboxyl transferase subunit alpha: AS202_00770; acetyl-CoA carboxylase carboxyl transferase subunit beta: AS202_08715; acetyl-CoA carboxylase biotin carboxyl carrier protein: AS202_06615.
  Acetaldehyde <=> Acetate. Acetaldehyde + NAD+ + H2O <=> Acetate + NADH + H+ (R00710, EC 1.2.1.3). Catalysed by aldehyde dehydrogenase (NAD+): AS202_13070.
  Acetate <=> Acetyl-CoA. ATP + Acetate + CoA <=> AMP + Diphosphate + Acetyl-CoA (R00235, EC 6.2.1.1). Catalysed by acetyl-CoA synthetase: AS202_19535.
  Propanoyl-CoA + Acetyl-CoA <=> 2-Methylacetoacetyl-CoA. Propanoyl-CoA + Acetyl-CoA <=> CoA + 2-Methylacetoacetyl-CoA (R00927, EC 2.3.1.16). Catalysed by acetyl-CoA acyltransferase: AS202_12940.
  Malonyl-CoA <=> Dodecanoyl-[acyl-carrier protein]. Malonyl-CoA + Acetyl-CoA <=> Dodecanoyl-[acyl-carrier protein] (R11671). Catalysed by 3-oxoacyl-[acyl-carrier protein] reductase: AS202_05560, AS202_19090; [acyl-carrier-protein] S-malonyltransferase: AS202_08630.
  L-Aspartate <=> Oxaloacetate. L-Aspartate + 2-Oxoglutarate <=> Oxaloacetate + L-Glutamate (R00355, EC 2.6.1.1). Catalysed by aspartate aminotransferase: AS202_07610, AS202_16285.
  Oxaloacetate <=> Phosphoenolpyruvate. ATP + Oxaloacetate <=> ADP + Phosphoenolpyruvate + CO2 (R00341, EC 4.1.1.49). Catalysed by phosphoenolpyruvate carboxykinase (ATP): AS202_03685.
  Pyruvate <=> Phosphoenolpyruvate. ATP + Pyruvate <=> ADP + Phosphoenolpyruvate (R00200, EC 2.7.1.40). Catalysed by pyruvate kinase: AS202_04585.
  Pyruvate <=> Acetyl-CoA. Pyruvate + CoA + NAD+ <=> Acetyl-CoA + CO2 + NADH + H+ (R00209, EC 1.2.1.104). Catalysed by pyruvate dehydrogenase E1 component subunit alpha: AS202_02800; pyruvate dehydrogenase E1 component subunit beta: AS202_08770; dihydrolipoyl dehydrogenase: AS202_09425, AS202_14465; pyruvate dehydrogenase E2 component (dihydrolipoyllysine-residue acetyltransferase): AS202_02795.
  L-Tyrosine <=> 3-(4-Hydroxyphenyl)pyruvate. L-Tyrosine + 2-Oxoglutarate <=> 3-(4-Hydroxyphenyl)pyruvate + L-Glutamate (R00734, EC 2.6.1.1, 2.6.1.9). Catalysed by aspartate aminotransferase: AS202_07610, AS202_16285; histidinol-phosphate aminotransferase: AS202_04465, AS202_16215.
  Dimethylallyl diphosphate <=> tRNA containing 6-isopentenyladenosine. Dimethylallyl diphosphate + tRNA adenine <=> Diphosphate + tRNA containing 6-isopentenyladenosine (R01122, EC 2.5.1.75). Catalysed by tRNA dimethylallyltransferase: AS202_18905.
  Menaquinone <=> Menaquinol. Menaquinone + H+ + NADH <=> Menaquinol + NAD+ (R02964, EC 1.6.5.2). Catalysed by NAD(P)H dehydrogenase (quinone): AS202_09780, AS202_12745; NAD(P)H dehydrogenase (quinone): AS202_05310.
  Menaquinol <=> 2,3-Epoxymenaquinone. 2,3-Epoxymenaquinone + Gla protein + H2O <=> Menaquinol + Gla protein precursor + CO2 + Oxygen (R09991, EC 4.1.1.90). Catalysed by vitamin K-dependent gamma-carboxylase: AS202_06700.
  Phylloquinol <=> Phylloquinone. Phylloquinone + NADH + H+ <=> Phylloquinol + NAD+ (R03816, EC 1.6.5.2). Catalysed by NAD(P)H dehydrogenase (quinone): AS202_09780, AS202_12745; NAD(P)H dehydrogenase (quinone): AS202_05310.
  Phylloquinol <=> Vitamin K1 epoxide. Gla protein + Vitamin K1 epoxide + H2O <=> Gla protein precursor + Phylloquinol + CO2 + Oxygen (R05144, EC 4.1.1.90). Catalysed by vitamin K-dependent gamma-carboxylase: AS202_06700.
  L-Valine <=> 3-Methyl-2-oxobutanoic acid. L-Valine + H2O + NAD+ <=> 3-Methyl-2-oxobutanoic acid + Ammonia + NADH + H+ (R01434, EC 1.4.1.9). Catalysed by leucine dehydrogenase: AS202_08080.
  L-Isoleucine <=> (S)-3-Methyl-2-oxopentanoic acid. L-Isoleucine + NAD+ + H2O <=> (S)-3-Methyl-2-oxopentanoic acid + Ammonia + NADH + H+ (R02196, EC 1.4.1.9). Catalysed by leucine dehydrogenase: AS202_08080.
  2-Oxoglutarate <=> Succinyl-CoA. 2-Oxoglutarate + CoA + NAD+ <=> Succinyl-CoA + CO2 + NADH + H+ (R08549, EC 1.2.1.105). Catalysed by 2-oxoglutarate dehydrogenase E1 component: AS202_07940; dihydrolipoyl dehydrogenase: AS202_09425, AS202_14465; 2-oxoglutarate dehydrogenase E2 component (dihydrolipoamide succinyltransferase): AS202_02050, AS202_07945.
  N-Acetyl-L-glutamate <=> N-Acetyl-L-glutamate 5-phosphate. ATP + N-Acetyl-L-glutamate <=> ADP + N-Acetyl-L-glutamate 5-phosphate (R02649, EC 2.7.2.8). Catalysed by acetylglutamate kinase: AS202_05130.
  Uroporphyrinogen I <=> Coproporphyrinogen I. Uroporphyrinogen I <=> Coproporphyrinogen I + 4 CO2 (R04972, EC 4.1.1.37). Catalysed by uroporphyrinogen decarboxylase: hemE.
  Heme <=> Heme O. Heme + H2O + trans,trans-Farnesyl diphosphate <=> Heme O + Diphosphate (R07411, EC 2.5.1.141). Catalysed by heme o synthase: AS202_08240.
  Heme O <=> Heme A. Heme O + H2O + 2 Acceptor <=> Heme A + 2 Reduced acceptor (R07412, EC 1.17.99.9). Catalysed by heme a synthase: AS202_14345.
  Heme <=> Biliverdin-IX-delta. Heme + 3 Reduced acceptor + 3 Oxygen <=> Biliverdin-IX-delta + CO + Fe2+ + 3 Acceptor + 3 H2O (R11816, EC 1.14.99.58). Catalysed by heme oxygenase (biliverdin-IX-beta and delta-forming): AS202_02655.
  3-Phospho-D-glycerate <=> 3-Phospho-D-glyceroyl phosphate. ATP + 3-Phospho-D-glycerate <=> ADP + 3-Phospho-D-glyceroyl phosphate (R01512, EC 2.7.2.3). Catalysed by phosphoglycerate kinase: pgk (AS202_05610).
  3-Phospho-D-glycerate <=> 3-Phosphonooxypyruvate. 3-Phospho-D-glycerate + NAD+ <=> 3-Phosphonooxypyruvate + NADH + H+ (R01513, EC 1.1.1.95). Catalysed by D-3-phosphoglycerate dehydrogenase / 2-oxoglutarate reductase: AS202_04970, AS202_10250.
  L-Serine <=> Pyruvate. L-Serine <=> Pyruvate + Ammonia (R00220, EC 4.3.1.17, 4.3.1.19). Catalysed by L-serine dehydratase: AS202_11265; threonine dehydratase: AS202_10020, AS202_17370.
  O-Phospho-L-serine <=> 3-Phosphonooxypyruvate. O-Phospho-L-serine + 2-Oxoglutarate <=> 3-Phosphonooxypyruvate + L-Glutamate (R04173, EC 2.6.1.52). Catalysed by phosphoserine aminotransferase: AS202_10245.
  L-Serine <=> L-Cysteine. L-Serine + Hydrogen sulfide <=> L-Cysteine + H2O (R00891, EC 4.2.1.22). Catalysed by cystathionine beta-synthase: AS202_09950.
  L-Serine <=> L-Cystathionine. L-Serine + L-Homocysteine <=> L-Cystathionine + H2O (R01290, EC 4.2.1.22). Catalysed by cystathionine beta-synthase: AS202_09950.
  L-Cystathionine <=> L-Cysteine. L-Cystathionine + H2O <=> L-Cysteine + Ammonia + 2-Oxobutanoate (R01001, EC 4.4.1.1). Catalysed by cystathionine gamma-lyase / homocysteine desulfhydrase: AS202_07005.
  L-Homocysteine <=> L-Methionine. 5-Methyltetrahydrofolate + L-Homocysteine <=> Tetrahydrofolate + L-Methionine (R00946, EC 2.1.1.13). Catalysed by 5-methyltetrahydrofolate--homocysteine methyltransferase: AS202_06985.
  2-(2'-Methylthio)ethylmalic acid <=> 3-(2'-Methylthio)ethylmalic acid (R08620, EC 4.2.1.170). Catalysed by 3-isopropylmalate/(R)-2-methylmalate dehydratase large subunit: AS202_10190.
  2-Oxo-5-methylthiopentanoic acid <=> Homomethionine. 2-Oxo-5-methylthiopentanoic acid + L-Amino acid <=> Homomethionine + 2-Oxo acid (R08622, EC 2.6.1.-). Catalysed by branched-chain amino acid aminotransferase: AS202_09795, AS202_16370.
  L-Homocysteine <=> L-Methionine. 5-Methyltetrahydropteroyltri-L-glutamate + L-Homocysteine <=> Tetrahydropteroyltri-L-glutamate + L-Methionine (R04405, EC 2.1.1.14). Catalysed by 5-methyltetrahydropteroyltriglutamate--homocysteine methyltransferase: AS202_00190.
  2-Phospho-D-glycerate <=> Phosphoenolpyruvate. 2-Phospho-D-glycerate <=> Phosphoenolpyruvate + H2O (R00658, EC 4.2.1.11). Catalysed by enolase 1/2/3: eno (AS202_02265).
  2-Phospho-D-glycerate <=> 3-Phospho-D-glycerate (R01518, EC 5.4.2.12). Catalysed by 2,3-bisphosphoglycerate-independent phosphoglycerate mutase: AS202_07620.
  Ammonia <=> L-Glutamine. L-Glutamine + H2O <=> L-Glutamate + Ammonia (R00256, EC 3.5.1.2, 6.3.5.5). Catalysed by glutaminase: AS202_00550; carbamoyl-phosphate synthase large subunit: AS202_10160; carbamoyl-phosphate synthase small subunit: AS202_02270.
  L-Proline <=> (S)-1-Pyrroline-5-carboxylate. L-Proline + NAD+ <=> (S)-1-Pyrroline-5-carboxylate + NADH + H+ (R01248, EC 1.5.1.2). Catalysed by pyrroline-5-carboxylate reductase: AS202_19515.
  L-Proline <=> (S)-1-Pyrroline-5-carboxylate. L-Proline + NADP+ <=> (S)-1-Pyrroline-5-carboxylate + NADPH + H+ (R01251, EC 1.5.1.2). Catalysed by pyrroline-5-carboxylate reductase: AS202_19515.
  L-Proline <=> (S)-1-Pyrroline-5-carboxylate. L-Proline + Quinone <=> (S)-1-Pyrroline-5-carboxylate + Hydroquinone (R01253, EC 1.5.5.2). Catalysed by proline dehydrogenase: AS202_14285.
  Links D-Glyceraldehyde and D-Glycerate. D-Glyceraldehyde + NAD+ + H2O <=> D-Glycerate + NADH + H+ (R01752, EC 1.2.1.3). Catalysed by aldehyde dehydrogenase (NAD+): AS202_13070.
  Links Triacylglycerol and 1,2-Diacyl-sn-glycerol. Triacylglycerol + H2O <=> 1,2-Diacyl-sn-glycerol + Fatty acid (R02250, EC 3.1.1.3). Catalysed by triacylglycerol lipase: AS202_14060.
  CDP-diacylglycerol <=> Phosphatidylserine. CDP-diacylglycerol + L-Serine <=> CMP + Phosphatidylserine (R01800, EC 2.7.8.8). Catalysed by CDP-diacylglycerol---serine O-phosphatidyltransferase: AS202_01655.
  Phosphatidylserine <=> Phosphatidylethanolamine. Phosphatidylserine <=> Phosphatidylethanolamine + CO2 (R02055, EC 4.1.1.65). Catalysed by phosphatidylserine decarboxylase: AS202_00750, AS202_12445.
  Phosphatidate <=> CDP-diacylglycerol. CTP + Phosphatidate <=> Diphosphate + CDP-diacylglycerol (R01799, EC 2.7.7.41). Catalysed by phosphatidate cytidylyltransferase: AS202_00745, AS202_17420.
  Phosphatidate <=> 1-Acyl-sn-glycerol 3-phosphate. Phosphatidate + CoA <=> 1-Acyl-sn-glycerol 3-phosphate + Acyl-CoA (R02241, EC 2.3.1.51). Catalysed by 1-acyl-sn-glycerol-3-phosphate acyltransferase: AS202_04660, AS202_05775.
  Phosphatidylcholine <=> 1,2-Diacyl-sn-glycerol. Phosphatidylcholine + H2O <=> 1,2-Diacyl-sn-glycerol + Choline phosphate (R01312, EC 3.1.4.3). Catalysed by phospholipase C: AS202_01050.
  1,2-Diacyl-sn-glycerol <=> Phosphatidate. ATP + 1,2-Diacyl-sn-glycerol <=> ADP + Phosphatidate (R02240, EC 2.7.1.107). Catalysed by diacylglycerol kinase (ATP): AS202_14460.
  Phosphatidylcholine <=> (9Z,12Z,15Z)-Octadecatrienoic acid. Phosphatidylcholine + H2O <=> 1-Acyl-sn-glycero-3-phosphocholine + (9Z,12Z,15Z)-Octadecatrienoic acid (R07859, EC 3.1.1.4). Catalysed by phospholipase A1/A2: AS202_14565.
  Phosphatidylcholine <=> (9Z,12Z,15Z)-Octadecatrienoic acid. Phosphatidylcholine + H2O <=> 2-Acyl-sn-glycero-3-phosphocholine + (9Z,12Z,15Z)-Octadecatrienoic acid (R07860, EC 3.1.1.32). Catalysed by phospholipase A1/A2: AS202_14565.
  Phosphatidylethanolamine <=> 1,2-Diacyl-sn-glycerol. Phosphatidylethanolamine + H2O <=> 1,2-Diacyl-sn-glycerol + Ethanolamine phosphate (R02052, EC 3.1.4.3). Catalysed by phospholipase C: AS202_01050.
  ADP <=> ATP. ATP + NDP <=> ADP + Nucleoside triphosphate (R00331, EC 2.7.4.6). Catalysed by nucleoside-diphosphate kinase: AS202_00545.
  L-Ornithine <=> L-Glutamate 5-semialdehyde. L-Ornithine + 2-Oxoglutarate <=> L-Glutamate 5-semialdehyde + L-Glutamate (R00667, EC 2.6.1.13). Catalysed by ornithine--oxo-acid transaminase: rocD (AS202_14115).
  N-Acetyl-L-glutamate 5-semialdehyde <=> N-Acetyl-L-glutamate 5-phosphate. N-Acetyl-L-glutamate 5-semialdehyde + Orthophosphate + NADP+ <=> N-Acetyl-L-glutamate 5-phosphate + NADPH + H+ (R03443, EC 1.2.1.38). Catalysed by N-acetyl-gamma-glutamyl-phosphate reductase: AS202_05145.
  S-Adenosylmethioninamine + Putrescine <=> Spermidine. S-Adenosylmethioninamine + Putrescine <=> 5'-Methylthioadenosine + Spermidine (R01920, EC 2.5.1.16). Catalysed by spermidine synthase: AS202_13900.
  sn-Glycerol 3-phosphate <=> Glycerone phosphate. sn-Glycerol 3-phosphate + NAD+ <=> Glycerone phosphate + NADH + H+ (R00842, EC 1.1.1.94). Catalysed by glycerol-3-phosphate dehydrogenase (NAD(P)+): AS202_05875.
  sn-Glycerol 3-phosphate <=> Glycerone phosphate. sn-Glycerol 3-phosphate + NADP+ <=> Glycerone phosphate + NADPH + H+ (R00844, EC 1.1.1.94). Catalysed by glycerol-3-phosphate dehydrogenase (NAD(P)+): AS202_05875.
  D-Ribulose 5-phosphate <=> D-Xylulose 5-phosphate (R01529, EC 5.1.3.1). Catalysed by ribulose-phosphate 3-epimerase: AS202_03230.
  2-Polyprenyl-6-methoxy-1,4-benzoquinone <=> 2-Polyprenyl-3-methyl-6-methoxy-1,4-benzoquinone. 2-Polyprenyl-6-methoxy-1,4-benzoquinone + S-Adenosyl-L-methionine <=> 2-Polyprenyl-3-methyl-6-methoxy-1,4-benzoquinone + S-Adenosyl-L-homocysteine (R08774). Catalysed by demethylmenaquinone methyltransferase / 2-methoxy-6-polyprenyl-1,4-benzoquinol methylase: AS202_08740.
  D-Fructose 6-phosphate <=> D-Fructose 1,6-bisphosphate. ATP + D-Fructose 6-phosphate <=> ADP + D-Fructose 1,6-bisphosphate (R00756, EC 2.7.1.11). Catalysed by 6-phosphofructokinase 1: AS202_12645.
  D-Fructose 1,6-bisphosphate <=> Glycerone phosphate + D-Glyceraldehyde 3-phosphate (R01068, EC 4.1.2.13). Catalysed by fructose-bisphosphate aldolase, class II: AS202_08720.
  D-Glyceraldehyde 3-phosphate <=> Glycerone phosphate (R01015, EC 5.3.1.1). Catalysed by triosephosphate isomerase (TIM): AS202_16040.
  D-Glyceraldehyde 3-phosphate <=> 3-Phospho-D-glyceroyl phosphate. D-Glyceraldehyde 3-phosphate + Orthophosphate + NAD+ <=> 3-Phospho-D-glyceroyl phosphate + NADH + H+ (R01061, EC 1.2.1.12). Catalysed by glyceraldehyde 3-phosphate dehydrogenase (phosphorylating): AS202_10065, AS202_11140, AS202_12650.
  D-Glyceraldehyde 3-phosphate + D-Fructose 6-phosphate <=> D-Erythrose 4-phosphate + D-Xylulose 5-phosphate. D-Fructose 6-phosphate + D-Glyceraldehyde 3-phosphate <=> D-Erythrose 4-phosphate + D-Xylulose 5-phosphate (R01067, EC 2.2.1.1). Catalysed by transketolase: AS202_01040, AS202_01045.
  D-Glyceraldehyde 3-phosphate + Sedoheptulose 7-phosphate <=> D-Xylulose 5-phosphate + D-Ribose 5-phosphate. Sedoheptulose 7-phosphate + D-Glyceraldehyde 3-phosphate <=> D-Ribose 5-phosphate + D-Xylulose 5-phosphate (R01641, EC 2.2.1.1). Catalysed by transketolase: AS202_01040, AS202_01045.
  D-Ribose 5-phosphate <=> 5-Phospho-alpha-D-ribose 1-diphosphate. ATP + D-Ribose 5-phosphate <=> AMP + 5-Phospho-alpha-D-ribose 1-diphosphate (R01049, EC 2.7.6.1). Catalysed by ribose-phosphate pyrophosphokinase: AS202_04840.
  D-Ribose 5-phosphate <=> D-Ribulose 5-phosphate (R01056, EC 5.3.1.6). Catalysed by ribose 5-phosphate isomerase B: AS202_05335.
  D-Glyceraldehyde 3-phosphate + Sedoheptulose 7-phosphate <=> D-Erythrose 4-phosphate + D-Fructose 6-phosphate. Sedoheptulose 7-phosphate + D-Glyceraldehyde 3-phosphate <=> D-Erythrose 4-phosphate + D-Fructose 6-phosphate (R08575, EC 2.2.1.2). Catalysed by transaldolase: AS202_14150.
  D-Fructose 6-phosphate <=> D-Fructose 1,6-bisphosphate. D-Fructose 1,6-bisphosphate + H2O <=> D-Fructose 6-phosphate + Orthophosphate (R00762, EC 3.1.3.11). Catalysed by fructose-1,6-bisphosphatase I: AS202_06450.
  2-Oxoadipate <=> Glutaryl-CoA. 2-Oxoadipate + CoA + NAD+ <=> Glutaryl-CoA + CO2 + NADH + H+ (R01933, EC 1.2.1.-). Catalysed by dihydrolipoyl dehydrogenase: AS202_09425, AS202_14465; 2-oxoglutarate dehydrogenase E2 component (dihydrolipoamide succinyltransferase): AS202_02050, AS202_07945.
  Glutaryl-CoA <=> Crotonoyl-CoA. Glutaryl-CoA + Electron-transferring flavoprotein <=> Crotonoyl-CoA + Reduced electron-transferring flavoprotein + CO2 (R02488, EC 1.3.8.6). Catalysed by glutaryl-CoA dehydrogenase: AS202_06945.
  Chlortetracycline <=> 11a-Hydroxy-7-chlortetracycline. Chlortetracycline + NADPH + H+ + Oxygen <=> 11a-Hydroxy-7-chlortetracycline + NADP+ + H2O (R11526, EC 1.14.13.231). Catalysed by tetracycline 11a-monooxygenase, tetracycline resistance protein: AS202_10870, AS202_15215, AS202_20005.
  Indole <=> L-Tryptophan. L-Serine + Indole <=> L-Tryptophan + H2O (R00674, EC 4.2.1.20). Catalysed by tryptophan synthase alpha chain: AS202_06490; tryptophan synthase beta chain: AS202_00580, AS202_06495.
  meso-2,6-Diaminoheptanedioate <=> L-2-Amino-6-oxoheptanedioate. meso-2,6-Diaminoheptanedioate + NADP+ + H2O <=> L-2-Amino-6-oxoheptanedioate + Ammonia + NADPH + H+ (R02755, EC 1.4.1.16). Catalysed by diaminopimelate dehydrogenase: AS202_13985.
  L-Arginine <=> Agmatine. L-Arginine <=> Agmatine + CO2 (R00566, EC 4.1.1.19). Catalysed by arginine decarboxylase: AS202_14600.
  Agmatine <=> Putrescine. Agmatine + H2O <=> Putrescine + Urea (R01157, EC 3.5.3.11). Catalysed by agmatinase: AS202_08945.
  Propanoyl-CoA <=> (S)-Methylmalonyl-CoA. ATP + Propanoyl-CoA + HCO3- <=> ADP + Orthophosphate + (S)-Methylmalonyl-CoA (R01859, EC 6.4.1.3). Catalysed by propionyl-CoA carboxylase beta subunit: AS202_04420.
  Prephenate <=> 3-(4-Hydroxyphenyl)pyruvate. Prephenate + NAD+ <=> 3-(4-Hydroxyphenyl)pyruvate + CO2 + NADH + H+ (R01728, EC 1.3.1.12). Catalysed by prephenate dehydrogenase: AS202_06805.
  Isocitrate <=> Oxalosuccinate. Isocitrate + NADP+ <=> Oxalosuccinate + NADPH + H+ (R01899, EC 1.1.1.42). Catalysed by isocitrate dehydrogenase: AS202_01440.
  Oxalosuccinate <=> 2-Oxoglutarate. Oxalosuccinate <=> 2-Oxoglutarate + CO2 (R00268, EC 1.1.1.42). Catalysed by isocitrate dehydrogenase: AS202_01440.
  (S)-Malate <=> Oxaloacetate. (S)-Malate + Quinone <=> Oxaloacetate + Hydroquinone (R00361, EC 1.1.5.4). Catalysed by malate dehydrogenase (quinone): AS202_13275.
  (S)-Malate <=> Fumarate. (S)-Malate <=> Fumarate + H2O (R01082, EC 4.2.1.2). Catalysed by fumarate hydratase, class I: AS202_04310; fumarate hydratase, class II: fumC (AS202_00575).
  D-Glucose 1-phosphate <=> alpha-D-Glucose 6-phosphate (R00959, EC 5.4.2.2). Catalysed by phosphoglucomutase: AS202_00525.
  alpha-D-Glucose 6-phosphate <=> beta-D-Glucose 6-phosphate (R02739, EC 5.3.1.9). Catalysed by glucose-6-phosphate isomerase: pgi (AS202_06345).
  alpha-D-Glucose 6-phosphate <=> beta-D-Fructose 6-phosphate (R02740, EC 5.3.1.9). Catalysed by glucose-6-phosphate isomerase: pgi.
  alpha-D-Glucose 6-phosphate <=> D-Fructose 6-phosphate (R13199, EC 5.3.1.9). Catalysed by glucose-6-phosphate isomerase: pgi.
  D-Glucose 1-phosphate <=> D-Glucose 6-phosphate (R08639, EC 5.4.2.2). Catalysed by phosphoglucomutase: AS202_00525.
  D-Glucono-1,5-lactone <=> D-Gluconic acid. D-Glucono-1,5-lactone + H2O <=> D-Gluconic acid (R01519, EC 3.1.1.17). Catalysed by gluconolactonase: AS202_00270.
  D-Glucose 6-phosphate <=> D-Fructose 6-phosphate (R00771, EC 5.3.1.9). Catalysed by glucose-6-phosphate isomerase: pgi.
  Succinate <=> Succinyl-CoA. ATP + Succinate + CoA <=> ADP + Orthophosphate + Succinyl-CoA (R00405, EC 6.2.1.5). Catalysed by succinyl-CoA synthetase alpha subunit: AS202_14050; succinyl-CoA synthetase beta subunit: sucC (AS202_12900).
  Succinate <=> Fumarate. Quinone + Succinate <=> Hydroquinone + Fumarate (R02164, EC 1.3.5.1). Catalysed by succinate dehydrogenase flavoprotein subunit: sdhA (AS202_04540), sdhA (AS202_16540); succinate dehydrogenase iron-sulfur subunit: AS202_04535, AS202_16545; succinate dehydrogenase cytochrome b subunit: AS202_04545, AS202_16535.
  Succinate <=> Succinyl-CoA. Succinyl-CoA + Acetate <=> Acetyl-CoA + Succinate (R10343, EC 2.8.3.18). Catalysed by succinyl-CoA:acetate CoA-transferase: AS202_13490.
  L-Threonine <=> Glycine. L-Threonine <=> Glycine + Acetaldehyde (R00751, EC 4.1.2.48). Catalysed by threonine aldolase: AS202_14440, AS202_15885.
  L-Threonine <=> 2-Oxobutanoate. L-Threonine <=> 2-Oxobutanoate + Ammonia (R00996, EC 4.3.1.19). Catalysed by threonine dehydratase: AS202_10020, AS202_17370.
  Fe-coproporphyrin III <=> Coproporphyrin III. Fe-coproporphyrin III + 2 H+ <=> Coproporphyrin III + Fe2+ (R11329, EC 4.99.1.9). Catalysed by protoporphyrin/coproporphyrin ferrochelatase: AS202_04370.
  Aminofructose 6-phosphate <=> Iminoerythrose 4-phosphate. Aminofructose 6-phosphate + D-Ribose 5-phosphate <=> Iminoerythrose 4-phosphate + Sedoheptulose 7-phosphate (R06590, EC 2.2.1.1). Catalysed by transketolase: AS202_01040, AS202_01045.
  AMP <=> ADP. ATP + AMP <=> 2 ADP (R00127, EC 2.7.4.3). Catalysed by adenylate kinase: AS202_02520.
  IMP <=> 1-(5'-Phosphoribosyl)-5-formamido-4-imidazolecarboxamide. IMP + H2O <=> 1-(5'-Phosphoribosyl)-5-formamido-4-imidazolecarboxamide (R01127, EC 3.5.4.10). Catalysed by phosphoribosylaminoimidazolecarboxamide formyltransferase / IMP cyclohydrolase: AS202_08705.
  IMP <=> Xanthosine 5'-phosphate. IMP + NAD+ + H2O <=> Xanthosine 5'-phosphate + NADH + H+ (R01130, EC 1.1.1.205). Catalysed by IMP dehydrogenase: AS202_16440.
  Xanthosine 5'-phosphate <=> Xanthine. Xanthosine 5'-phosphate + Diphosphate <=> Xanthine + 5-Phospho-alpha-D-ribose 1-diphosphate (R02142, EC 2.4.2.22, 2.4.2.8). Catalysed by hypoxanthine phosphoribosyltransferase: AS202_02525; xanthine phosphoribosyltransferase: AS202_02215.
  Xanthosine 5'-phosphate <=> Xanthosine. Xanthosine 5'-phosphate + H2O <=> Xanthosine + Orthophosphate (R02719, EC 3.1.3.5). Catalysed by 5'/3'-nucleotidase: AS202_07345.
  Xanthosine <=> Xanthine. Xanthosine + Orthophosphate <=> Xanthine + alpha-D-Ribose 1-phosphate (R02297, EC 2.4.2.1). Catalysed by purine-nucleoside phosphorylase: AS202_10490.
  L-Asparagine <=> L-Aspartate. ATP + L-Aspartate + Ammonia <=> AMP + Diphosphate + L-Asparagine (R00483, EC 6.3.1.1). Catalysed by aspartate--ammonia ligase: AS202_05735.
  L-Asparagine <=> L-Aspartate. L-Asparagine + H2O <=> L-Aspartate + Ammonia (R00485, EC 3.5.1.1). Catalysed by L-asparaginase: ansB (AS202_01190), AS202_06825.
  Sulfate <=> Adenylyl sulfate. ATP + Sulfate <=> Diphosphate + Adenylyl sulfate (R00529, EC 2.7.7.4). Catalysed by sulfate adenylyltransferase subunit 1: AS202_14745; sulfate adenylyltransferase subunit 2: AS202_14750.
  L-Asparagine <=> L-Aspartate. ATP + L-Aspartate + L-Glutamine + H2O <=> AMP + Diphosphate + L-Asparagine + L-Glutamate (R00578, EC 6.3.5.4). Catalysed by asparagine synthase (glutamine-hydrolysing): AS202_05225.
  N-Acetylornithine <=> L-Ornithine. N-Acetylornithine + H2O <=> Acetate + L-Ornithine (R00669, EC 3.5.1.16). Catalysed by acetylornithine deacetylase: AS202_05125.
  Ethanol <=> Acetaldehyde. Ethanol + NADP+ <=> Acetaldehyde + NADPH + H+ (R00746, EC 1.1.1.2). Catalysed by alcohol dehydrogenase (NADP+): AS202_12510.
  Ethanol <=> Acetaldehyde. Ethanol + NAD+ <=> Acetaldehyde + NADH + H+ (R00754, EC 1.1.1.1). Catalysed by alcohol dehydrogenase, propanol-preferring: AS202_17980.
  5-Phosphoribosylamine <=> 5-Phospho-alpha-D-ribose 1-diphosphate. 5-Phosphoribosylamine + Diphosphate + L-Glutamate <=> L-Glutamine + 5-Phospho-alpha-D-ribose 1-diphosphate + H2O (R01072, EC 2.4.2.14). Catalysed by amidophosphoribosyltransferase: AS202_04640.
  L-Leucine <=> 4-Methyl-2-oxopentanoate. L-Leucine + H2O + NAD+ <=> 4-Methyl-2-oxopentanoate + Ammonia + NADH + H+ (R01088, EC 1.4.1.9). Catalysed by leucine dehydrogenase: AS202_08080.
  L-Leucine <=> 4-Methyl-2-oxopentanoate. L-Leucine + 2-Oxoglutarate <=> 4-Methyl-2-oxopentanoate + L-Glutamate (R01090, EC 2.6.1.42). Catalysed by branched-chain amino acid aminotransferase: AS202_09795, AS202_16370.
  Butanoyl-CoA <=> Crotonoyl-CoA. Butanoyl-CoA + NAD+ <=> Crotonoyl-CoA + NADH + H+ (R01171, EC 1.3.1.44). Catalysed by enoyl-[acyl-carrier protein] reductase / trans-2-enoyl-CoA reductase (NAD+): AS202_00390.
  N-Acetylornithine <=> N-Acetyl-L-glutamate 5-semialdehyde. N-Acetylornithine + 2-Oxoglutarate <=> N-Acetyl-L-glutamate 5-semialdehyde + L-Glutamate (R02283, EC 2.6.1.11). Catalysed by acetylornithine/N-succinyldiaminopimelate aminotransferase: AS202_05140, AS202_11645.
  (R,R)-Butane-2,3-diol <=> (R)-Acetoin. (R,R)-Butane-2,3-diol + NAD+ <=> (R)-Acetoin + NADH + H+ (R02946, EC 1.1.1.4). Catalysed by (R,R)-butanediol dehydrogenase / meso-butanediol dehydrogenase / diacetyl reductase: AS202_15735.
  (S)-3-Hydroxybutanoyl-CoA <=> Crotonoyl-CoA. (S)-3-Hydroxybutanoyl-CoA <=> Crotonoyl-CoA + H2O (R03026, EC 4.2.1.150). Catalysed by short-chain-enoyl-CoA hydratase: AS202_04385.
  5-Phosphoribosylamine <=> 5'-Phosphoribosylglycinamide. ATP + 5-Phosphoribosylamine + Glycine <=> ADP + Orthophosphate + 5'-Phosphoribosylglycinamide (R04144, EC 6.3.4.13). Catalysed by phosphoribosylamine---glycine ligase: AS202_05190.
  5'-Phosphoribosylglycinamide <=> 5'-Phosphoribosyl-N-formylglycinamide. 10-Formyltetrahydrofolate + 5'-Phosphoribosylglycinamide <=> Tetrahydrofolate + 5'-Phosphoribosyl-N-formylglycinamide (R04325, EC 2.1.2.2). Catalysed by phosphoribosylglycinamide formyltransferase 1: AS202_04610.
  5'-Phosphoribosyl-N-formylglycinamide <=> 2-(Formamido)-N1-(5'-phosphoribosyl)acetamidine. ATP + 5'-Phosphoribosyl-N-formylglycinamide + L-Glutamine + H2O <=> ADP + Orthophosphate + 2-(Formamido)-N1-(5'-phosphoribosyl)acetamidine + L-Glutamate (R04463, EC 6.3.5.3). Catalysed by phosphoribosylformylglycinamidine synthase: AS202_00245.
  2-(Formamido)-N1-(5'-phosphoribosyl)acetamidine <=> Aminoimidazole ribotide. ATP + 2-(Formamido)-N1-(5'-phosphoribosyl)acetamidine <=> ADP + Orthophosphate + Aminoimidazole ribotide (R04208, EC 6.3.3.1). Catalysed by phosphoribosylformylglycinamidine cyclo-ligase: AS202_13265.
  Aminoimidazole ribotide <=> 5-Carboxyamino-1-(5-phospho-D-ribosyl)imidazole. ATP + Aminoimidazole ribotide + HCO3- <=> ADP + Orthophosphate + 5-Carboxyamino-1-(5-phospho-D-ribosyl)imidazole (R07404, EC 6.3.4.18). Catalysed by 5-(carboxyamino)imidazole ribonucleotide synthase: AS202_02535.
  5-Carboxyamino-1-(5-phospho-D-ribosyl)imidazole <=> 1-(5-Phospho-D-ribosyl)-5-amino-4-imidazolecarboxylate (R07405, EC 5.4.99.18). Catalysed by 5-(carboxyamino)imidazole ribonucleotide mutase: AS202_02540.
  1-(5-Phospho-D-ribosyl)-5-amino-4-imidazolecarboxylate <=> 1-(5'-Phosphoribosyl)-5-amino-4-(N-succinocarboxamide)-imidazole. ATP + 1-(5-Phospho-D-ribosyl)-5-amino-4-imidazolecarboxylate + L-Aspartate <=> ADP + Orthophosphate + 1-(5'-Phosphoribosyl)-5-amino-4-(N-succinocarboxamide)-imidazole (R04591, EC 6.3.2.6). Catalysed by phosphoribosylaminoimidazole-succinocarboxamide synthase: AS202_11895, AS202_13875.
  1-(5'-Phosphoribosyl)-5-amino-4-(N-succinocarboxamide)-imidazole <=> 1-(5'-Phosphoribosyl)-5-amino-4-imidazolecarboxamide. 1-(5'-Phosphoribosyl)-5-amino-4-(N-succinocarboxamide)-imidazole <=> Fumarate + 1-(5'-Phosphoribosyl)-5-amino-4-imidazolecarboxamide (R04559, EC 4.3.2.2). Catalysed by adenylosuccinate lyase: AS202_09420.
  1-(5'-Phosphoribosyl)-5-amino-4-imidazolecarboxamide <=> 1-(5'-Phosphoribosyl)-5-formamido-4-imidazolecarboxamide. 10-Formyltetrahydrofolate + 1-(5'-Phosphoribosyl)-5-amino-4-imidazolecarboxamide <=> Tetrahydrofolate + 1-(5'-Phosphoribosyl)-5-formamido-4-imidazolecarboxamide (R04560, EC 2.1.2.3). Catalysed by phosphoribosylaminoimidazolecarboxamide formyltransferase / IMP cyclohydrolase: AS202_08705.
  2-Octaprenyl-6-methoxy-1,4-benzoquinone <=> 2-Octaprenyl-3-methyl-6-methoxy-1,4-benzoquinone. 2-Octaprenyl-6-methoxy-1,4-benzoquinone + S-Adenosyl-L-methionine <=> 2-Octaprenyl-3-methyl-6-methoxy-1,4-benzoquinone + S-Adenosyl-L-homocysteine (R04990). Catalysed by demethylmenaquinone methyltransferase / 2-methoxy-6-polyprenyl-1,4-benzoquinol methylase: AS202_08740.
  Lathosterol <=> 7-Dehydrocholesterol. Lathosterol + 2 Ferrocytochrome b5 + Oxygen + 2 H+ <=> 7-Dehydrocholesterol + 2 Ferricytochrome b5 + 2 H2O (R07215, EC 1.14.19.20). Catalysed by Delta7-sterol 5-desaturase: AS202_13795.
  meso-2,3-Butanediol <=> (S)-Acetoin. meso-2,3-Butanediol + NAD+ <=> (S)-Acetoin + NADH + H+ (R10504, EC 1.1.1.-). Catalysed by (R,R)-butanediol dehydrogenase / meso-butanediol dehydrogenase / diacetyl reductase: AS202_15735.
  D-Fructose <=> D-Fructose 6-phosphate. ATP + D-Fructose <=> ADP + D-Fructose 6-phosphate (R00760, EC 2.7.1.4). Catalysed by fructokinase: AS202_06525.
  (S)-3-Methyl-2-oxopentanoic acid + Enzyme N6-(lipoyl)lysine <=> [Dihydrolipoyllysine-residue (2-methylpropanoyl)transferase] S-(2-methylbutanoyl)dihydrolipoyllysine + CO2 (R04225, EC 1.2.4.4). Catalysed by 2-oxoisovalerate dehydrogenase E1 component: AS202_11890.
  Episterol + 2 Ferrocytochrome b5 + Oxygen + 2 H+ <=> 5,7,24(28)-Ergostatrienol + 2 Ferricytochrome b5 + 2 H2O (R07505). Catalysed by Delta7-sterol 5-desaturase: AS202_13795.
  Enzyme N6-(dihydrolipoyl)lysine + NAD+ <=> Enzyme N6-(lipoyl)lysine + NADH + H+ (R07618, EC 1.8.1.4). Catalysed by dihydrolipoyl dehydrogenase: AS202_09425, AS202_14465.

Modules complete in this genome
  Valine/isoleucine biosynthesis, pyruvate => valine / 2-oxobutanoate => isoleucine (M00019)
  Cysteine biosynthesis, serine => cysteine (M00021)
  Tryptophan biosynthesis, chorismate => tryptophan (M00023)
  C10-C20 isoprenoid biosynthesis, bacteria (M00364)
  Histidine biosynthesis, PRPP => histidine (M00026)
  Pantothenate biosynthesis, valine/L-aspartate => pantothenate (M00119)
  Threonine biosynthesis, aspartate => homoserine => threonine (M00018)
  Heme biosynthesis, plants and bacteria, glutamate => heme (M00121)
  Leucine biosynthesis, 2-oxoisovalerate => 2-oxoisocaproate (M00432)
  dTDP-L-Rha biosynthesis, Glc-1P => dTDP-L-Rha (M00793)

Related pathways
  Glycolysis / Gluconeogenesis; Citrate cycle (TCA cycle); Pentose phosphate pathway; Ascorbate and aldarate metabolism; Steroid biosynthesis; Ubiquinone and other terpenoid-quinone biosynthesis; Arginine biosynthesis; Purine metabolism; Alanine, aspartate and glutamate metabolism; Tetracycline biosynthesis; Glycine, serine and threonine metabolism; Monobactam biosynthesis; Cysteine and methionine metabolism; Valine, leucine and isoleucine degradation; Valine, leucine and isoleucine biosynthesis; Lysine biosynthesis; Histidine metabolism; Tryptophan metabolism; Phenylalanine, tyrosine and tryptophan biosynthesis; Novobiocin biosynthesis; Cyanoamino acid metabolism; Starch and sucrose metabolism; Streptomycin biosynthesis; Polyketide sugar unit biosynthesis; Acarbose and validamycin biosynthesis; Glycerophospholipid metabolism; alpha-Linolenic acid metabolism; Glyoxylate and dicarboxylate metabolism; Butanoate metabolism; Riboflavin metabolism; Pantothenate and CoA biosynthesis; Porphyrin metabolism; Terpenoid backbone biosynthesis
